SRR9220536.asm1 (Gibbons-Lab/2021_microbiome_course_data): Transport, ABC system
Organism: an organism or community that the file does not name
23 reactions and 27 genes.
The model file names no subsystems; reactions are grouped by the subsystem or pathway that their identifiers have in BiGG, VMH, KEGG or MetaCyc, so a group may be only a fragment of its pathway.

reaction | equation | compartment | EC | gene rule | PMID
4ABUTabcpp: GABA transport via ABC system  periplasm | 4-Aminobutanoate [periplasm] + ATP [cytosol] + H2O [cytosol] → 4-Aminobutanoate [cytosol] + ADP [cytosol] + H+ [cytosol] + Phosphate [cytosol] | several | - | k141_208_56 and k141_34_132 and k141_35_2 | -
ALAGLUabcpp: L Alaninylglutamate  LalaLglu  transport via ABC system  periplasm | L-alanine-L-glutamate [periplasm] + ATP [cytosol] + H2O [cytosol] → L-alanine-L-glutamate [cytosol] + ADP [cytosol] + H+ [cytosol] + Phosphate [cytosol] | several | - | k141_53_24 and k141_53_25 and k141_53_26 and k141_53_27 and k141_53_28 | -
ALAHISabcpp: L Alaninylhistidine  Ala His  transport via ABC system  periplasm | L alaninylhistidine [periplasm] + ATP [cytosol] + H2O [cytosol] → ADP [cytosol] + L alaninylhistidine [cytosol] + H+ [cytosol] + Phosphate [cytosol] | several | - | k141_53_24 and k141_53_25 and k141_53_26 and k141_53_27 and k141_53_28 | -
ALALEUabcpp: L Alaninylleucine  Ala Leu  transport via ABC system  periplasm | L alaninylleucine [periplasm] + ATP [cytosol] + H2O [cytosol] → ADP [cytosol] + L alaninylleucine [cytosol] + H+ [cytosol] + Phosphate [cytosol] | several | - | k141_53_24 and k141_53_25 and k141_53_26 and k141_53_27 and k141_53_28 | -
ALATHRabcpp: L Alaninylthreonine  Ala thr  transport via ABC system  periplasm | L alaninylthreonine [periplasm] + ATP [cytosol] + H2O [cytosol] → ADP [cytosol] + L alaninylthreonine [cytosol] + H+ [cytosol] + Phosphate [cytosol] | several | - | k141_53_24 and k141_53_25 and k141_53_26 and k141_53_27 and k141_53_28 | -
ALATRPabcpp: L Alaninyltryptophan  Ala Trp  transport via ABC system  periplasm | L alaninyltryptophan [periplasm] + ATP [cytosol] + H2O [cytosol] → ADP [cytosol] + L alaninyltryptophan [cytosol] + H+ [cytosol] + Phosphate [cytosol] | several | - | k141_53_24 and k141_53_25 and k141_53_26 and k141_53_27 and k141_53_28 | -
CARNabcpp: Carnosine transport via ABC system  periplasm | ATP [cytosol] + L-Carnosine [periplasm] + H2O [cytosol] → ADP [cytosol] + L-Carnosine [cytosol] + H+ [cytosol] + Phosphate [cytosol] | several | - | k141_53_24 and k141_53_25 and k141_53_26 and k141_53_27 and k141_53_28 | -
DORNabcpp: D Ornithine transport via ABC system  periplasm | ATP [cytosol] + H2O [cytosol] + D-Ornithine [periplasm] → ADP [cytosol] + H+ [cytosol] + D-Ornithine [cytosol] + Phosphate [cytosol] | several | - | k141_169_167 and k141_169_168 and k141_169_169 and k141_208_64 | -
DVALabcpp: D valine transport via ABC system  periplasm | ATP [cytosol] + H2O [cytosol] + D Valine [periplasm] → ADP [cytosol] + H+ [cytosol] + Phosphate [cytosol] + D Valine [cytosol] | several | - | k141_52_100 and k141_52_94 and k141_52_97 and k141_52_98 and k141_52_99 | -
GLYGLNabcpp: L Glycinylglutamine  Gly Gln  transport via ABC system  periplasm | ATP [cytosol] + L glycinylglutamine [periplasm] + H2O [cytosol] → ADP [cytosol] + L glycinylglutamine [cytosol] + H+ [cytosol] + Phosphate [cytosol] | several | - | k141_53_24 and k141_53_25 and k141_53_26 and k141_53_27 and k141_53_28 | -
GLYGLUabcpp: L Glycinylglutamate  Gly Glu  transport via ABC system  periplasm | ATP [cytosol] + L glycinylglutamate [periplasm] + H2O [cytosol] → ADP [cytosol] + L glycinylglutamate [cytosol] + H+ [cytosol] + Phosphate [cytosol] | several | - | k141_53_24 and k141_53_25 and k141_53_26 and k141_53_27 and k141_53_28 | -
GLYGLYabcpp: L Glycinilglycine  Gly Gly  transport via ABC system  periplasm | ATP [cytosol] + Glycylglycine [periplasm] + H2O [cytosol] → ADP [cytosol] + Glycylglycine [cytosol] + H+ [cytosol] + Phosphate [cytosol] | several | - | k141_53_24 and k141_53_25 and k141_53_26 and k141_53_27 and k141_53_28 | -
GLYMETabcpp: L Glycinylmethionine  Gly Met  transport via ABC system  periplasm | ATP [cytosol] + L Glycinylmethionine [periplasm] + H2O [cytosol] → ADP [cytosol] + L Glycinylmethionine [cytosol] + H+ [cytosol] + Phosphate [cytosol] | several | - | k141_53_24 and k141_53_25 and k141_53_26 and k141_53_27 and k141_53_28 | -
GLYPHEabcpp: L Glycinilphenylalanin  Gly Phe  transport via ABC system  periplasm | ATP [cytosol] + Glycylphenylalanine [periplasm] + H2O [cytosol] → ADP [cytosol] + Glycylphenylalanine [cytosol] + H+ [cytosol] + Phosphate [cytosol] | several | - | k141_53_24 and k141_53_25 and k141_53_26 and k141_53_27 and k141_53_28 | -
GLYSERabcpp: L Glycinylserine  Gly Ser  transport via ABC system  periplasm | ATP [cytosol] + L glycinylserine [periplasm] + H2O [cytosol] → ADP [cytosol] + L glycinylserine [cytosol] + H+ [cytosol] + Phosphate [cytosol] | several | - | k141_53_24 and k141_53_25 and k141_53_26 and k141_53_27 and k141_53_28 | -
HISGLYabcpp: L Histidinylglycine  His Gly  transport via ABC system  periplasm | ATP [cytosol] + H2O [cytosol] + L histidinylglycine [periplasm] → ADP [cytosol] + H+ [cytosol] + L histidinylglycine [cytosol] + Phosphate [cytosol] | several | - | k141_53_24 and k141_53_25 and k141_53_26 and k141_53_27 and k141_53_28 | -
HISHISabcpp: L Histidinylhistidine  His His  transport via ABC system  periplasm | ATP [cytosol] + H2O [cytosol] + L histidinylhistidine [periplasm] → ADP [cytosol] + H+ [cytosol] + L histidinylhistidine [cytosol] + Phosphate [cytosol] | several | - | k141_53_24 and k141_53_25 and k141_53_26 and k141_53_27 and k141_53_28 | -
LEULEUabcpp: L leucylleucine  leuleu  transport via ABC system  periplasm | ATP [cytosol] + H2O [cytosol] + Leucylleucine [periplasm] → ADP [cytosol] + H+ [cytosol] + Leucylleucine [cytosol] + Phosphate [cytosol] | several | - | k141_53_24 and k141_53_25 and k141_53_26 and k141_53_27 and k141_53_28 | -
PACALtabcpp: Phenylacetaldehyde transport via ABC system  periplasm | ATP [cytosol] + H2O [cytosol] + Phenylacetaldehyde [periplasm] → ADP [cytosol] + H+ [cytosol] + Phenylacetaldehyde [cytosol] + Phosphate [cytosol] | several | - | k141_208_116 | -
PEAtabcpp: Phenyl ethylamine transport via ABC system  periplasm | ATP [cytosol] + H2O [cytosol] + Phenethylamine [periplasm] → ADP [cytosol] + H+ [cytosol] + Phenethylamine [cytosol] + Phosphate [cytosol] | several | - | k141_208_116 | -
SHEME2abcpp: Siroheme transport via ABC system  periplasm to cytosol | ATP [cytosol] + H2O [cytosol] + Siroheme [periplasm] → ADP [cytosol] + H+ [cytosol] + Phosphate [cytosol] + Siroheme [cytosol] | several | - | k141_52_13 and k141_52_14 and k141_52_18 | -
UREAabcpp: Urea transport via ABC system (periplasm) | ATP [cytosol] + H2O [cytosol] + Urea [periplasm] → ADP [cytosol] + H+ [cytosol] + Phosphate [cytosol] + Urea [cytosol] | several | - | k141_52_100 and k141_52_97 and k141_52_99 | -
pentso3abcpp: Pentanesulfonate transport via ABC system  periplasm | ATP [cytosol] + H2O [cytosol] + Pentanesulfonate [periplasm] → ADP [cytosol] + H+ [cytosol] + Pentanesulfonate [cytosol] + Phosphate [cytosol] | several | - | (k141_178_124 and k141_178_126 and k141_178_127) or (k141_192_124 and k141_192_125 and k141_192_126) | -

Genes: k141_208_56, k141_34_132, k141_35_2, k141_53_24, k141_53_25, k141_53_26, k141_53_27, k141_53_28, k141_169_167, k141_169_168, k141_169_169, k141_208_64, k141_52_100, k141_52_94, k141_52_97, k141_52_98, k141_52_99, k141_208_116, k141_52_13, k141_52_14, k141_52_18, k141_178_124, k141_178_126, k141_178_127, k141_192_124, k141_192_125, k141_192_126